Pathway: Glycerolipid metabolism - Lactobacillus helveticus R0052
KEGG pathway lhr00561
Organism: Lactobacillus helveticus R0052 (Prokaryotes > Bacteria > Bacilli > Lactobacillus)
Genes are placed on KEGG's reference pathway by orthology. The organism may not use every step.
Class: Metabolism > Lipid metabolism

## Reactions
- 1-Acyl-sn-glycerol 3-phosphate => Phosphatidate. Phosphatidate + CoA <=> 1-Acyl-sn-glycerol 3-phosphate + Acyl-CoA (R02241, EC 2.3.1.51). Catalysed by 1-acyl-sn-glycerol-3-phosphate acyltransferase: R0052_04710.
- Glycerol => sn-Glycerol 3-phosphate. ATP + Glycerol <=> ADP + sn-Glycerol 3-phosphate (R00847, EC 2.7.1.30). Catalysed by glycerol kinase: R0052_11325.
- Acyl phosphate + sn-Glycerol 3-phosphate => 1-Acyl-sn-glycerol 3-phosphate. Acyl phosphate + sn-Glycerol 3-phosphate <=> 1-Acyl-sn-glycerol 3-phosphate + Orthophosphate (R12241, EC 2.3.1.275). Catalysed by acyl phosphate:glycerol-3-phosphate acyltransferase: R0052_05425, R0052_01090.
- 1,2-Diacyl-sn-glycerol => Phosphatidate. ATP + 1,2-Diacyl-sn-glycerol <=> ADP + Phosphatidate (R02240, EC 2.7.1.107). Catalysed by diacylglycerol kinase (ATP): R0052_09105.
- Diglucosyldiacylglycerol => Glycerophosphoglycoglycerolipid. Phosphatidylglycerol + Diglucosyldiacylglycerol <=> 1,2-Diacyl-sn-glycerol + Glycerophosphoglycoglycerolipid (R05081, EC 2.7.8.20). Catalysed by lipoteichoic acid synthase: R0052_02660, R0052_07980.
- 1,2-Diacyl-sn-glycerol => 1,2-Diacyl-3-alpha-D-glucosyl-sn-glycerol. UDP-glucose + 1,2-Diacyl-sn-glycerol <=> UDP + 1,2-Diacyl-3-alpha-D-glucosyl-sn-glycerol (R10850, EC 2.4.1.337). Catalysed by 1,2-diacylglycerol 3-alpha-glucosyltransferase: R0052_02645.
- alpha-Kojibiosyldiacylglycerol => Glycerophosphoglycoglycerolipid. Phosphatidylglycerol + alpha-Kojibiosyldiacylglycerol <=> 1,2-Diacyl-sn-glycerol + Glycerophosphoglycoglycerolipid (R10849, EC 2.7.8.20). Catalysed by lipoteichoic acid synthase: R0052_02660, R0052_07980.
- Glycerone => Glycerone phosphate. Phosphoenolpyruvate + Glycerone <=> Pyruvate + Glycerone phosphate (R01012, EC 2.7.1.121). Catalysed by phosphoenolpyruvate---glycerone phosphotransferase subunit DhaK: R0052_02725.
- D-Glycerate => 2-Phospho-D-glycerate. D-Glycerate + ATP <=> 2-Phospho-D-glycerate + ADP (R08572, EC 2.7.1.165). Catalysed by glycerate 2-kinase: R0052_08095.
- Acyl-[acyl-carrier protein] => Acyl phosphate. Acyl-[acyl-carrier protein] + Orthophosphate <=> Acyl phosphate + Acyl-carrier protein (R12240, EC 2.3.1.274). Catalysed by phosphate acyltransferase: R0052_04525.
